MYb174 (Mvgnu/glyclact): Nitrogen metabolism
Organism: an organism or community that the file does not name
14 reactions and 11 genes.
The model file names no subsystems; reactions are grouped by the subsystem or pathway that their identifiers have in BiGG, VMH, KEGG or MetaCyc, so a group may be only a fragment of its pathway.

- Dopamine + H2O + O2 -> 3,4-Dihydroxyphenylacetaldehyde + Hydrogen peroxide + Ammonium in the periplasm. 4-(2-Aminoethyl)-1,2-benzenediol:oxygen oxidoreductase(deaminating)(flavin-containing) (EC 1.4.3.21, 1.4.3.4, 1.4.9.2, 1.4.99.4), encoded by ELFHFFJB_01808.
- Allantoin + H2O -> Allantoate + H+ in the cytosol. Allantoinase (EC 3.5.2.5), encoded by ELFHFFJB_03377.
- Anthranilate + NADH + O2 + 2 H+ -> Catechol + CO2 + NAD+ + Ammonia in the cytosol. ANDO1, encoded by ELFHFFJB_00755.
- Anthranilate + NADPH + O2 + 2 H+ -> Catechol + CO2 + NADP+ + Ammonia in the cytosol. ANDO2, encoded by ELFHFFJB_00755.
- H+ + NADH + 2 Nitric oxide -> H2O + Nitrous oxide + NAD+ in the cytosol. NADH:flavorubredoxin oxidoreductase (EC 1.7.1.14), encoded by ELFHFFJB_04431 and ELFHFFJB_04432.
- H+ + Nitrous oxide + NADH -> H2O + Nitrogen + NAD+ in the cytosol. Nitrous oxide reductase (nadh) (EC 1.7.99.6), encoded by ELFHFFJB_03832.
- NADH + 2 Nitric oxide + 2 O2 -> H+ + NAD+ + 2 Nitrate in the cytosol. Nitric oxide dioxygenase (EC 1.14.12.17), encoded by ELFHFFJB_00038.
- H+ + NADH + Nitrate -> H2O + NAD+ + Nitrite in the cytosol. Nitrate reductase (NADH) (EC 1.7.1.1, 1.7.1.2), encoded by ELFHFFJB_03849.
- NADPH + 2 Nitric oxide + 2 O2 -> H+ + NADP+ + 2 Nitrate in the cytosol. Nitric oxide dioxygenase (EC 1.14.12.17), encoded by ELFHFFJB_00038.
- H2O + O2 + Phenethylamine -> Hydrogen peroxide + Ammonium + Phenylacetaldehyde in the periplasm. Phenethylamine oxidase (EC 1.4.3.21, 1.4.3.22, 1.4.3.4, 1.4.3.6), encoded by ELFHFFJB_01808.
- H2O + O2 + Tyramine -> 4-Hydroxyphenylacetaldehyde + Hydrogen peroxide + Ammonium in the periplasm. Tyramine:oxygen oxidoreductase(deaminating)(flavin-containing) (periplasm) (EC 1.4.3.21, 1.4.3.22, 1.4.3.4, 1.4.9.2, 1.4.99.4), encoded by ELFHFFJB_01808.
- H2O + 2 H+ + (-)-Ureidoglycolate -> CO2 + Glyoxylate + 2 Ammonium in the cytosol. Ureidoglycolate hydrolase (EC 3.5.1.116, 3.5.3.19), encoded by ELFHFFJB_03383.
- ATP + Bicarbonate + Urea <-> ADP + Allophanate + H+ + Phosphate in the cytosol. Urea carboxylase (EC 6.3.4.6), encoded by ELFHFFJB_02768.
- Allophanate + H2O + 3 H+ -> 2 CO2 + 2 Ammonium in the cytosol. Allophanate hydrolase (EC 3.5.1.54), encoded by ELFHFFJB_02768 or ELFHFFJB_02769 or (ELFHFFJB_02768 and ELFHFFJB_02769).